A KEGG organism pathway
Organism: Corynebacterium diphtheriae HC02 (Prokaryotes > Bacteria > Actinomycetota > Corynebacterium)
Derived from the reference map by orthology, which does not show that the pathway is active here.

[Reaction sequence 1]
Step 1: D-Glucose 1-phosphate => dTDP-glucose. dTTP + D-Glucose 1-phosphate <=> Diphosphate + dTDP-glucose (R02328, EC 2.7.7.24). Catalysed by glucose-1-phosphate thymidylyltransferase: rmlA (CDHC02_0313).
Step 2: dTDP-glucose => dTDP-4-oxo-6-deoxy-D-glucose. dTDP-glucose <=> dTDP-4-oxo-6-deoxy-D-glucose + H2O (R06513, EC 4.2.1.46). Catalysed by dTDP-glucose 4,6-dehydratase: rmlB (CDHC02_0315).
Step 3: dTDP-4-oxo-6-deoxy-D-glucose <=> dTDP-4-dehydro-beta-L-rhamnose (R06514, EC 5.1.3.13). Catalysed by dTDP-4-dehydrorhamnose 3,5-epimerase/reductase: rmlD (CDHC02_0314).
Step 4: dTDP-4-dehydro-beta-L-rhamnose => dTDP-L-rhamnose. dTDP-L-rhamnose + NADP+ <=> dTDP-4-dehydro-beta-L-rhamnose + NADPH + H+ (R02777, EC 1.1.1.133). Catalysed by dTDP-4-dehydrorhamnose 3,5-epimerase/reductase: rmlD.

[Further reactions]
- D-Glucose 1-phosphate <=> D-Glucose 6-phosphate (R08639, EC 5.4.2.2). Catalysed by phosphoglucomutase: pgm (CDHC02_1786).
- D-Glucose 6-phosphate <=> 1D-myo-Inositol 3-phosphate (R07324, EC 5.5.1.4). Catalysed by myo-inositol-1-phosphate synthase: CDHC02_0119.
- 1D-myo-Inositol 3-phosphate => myo-Inositol. 1D-myo-Inositol 3-phosphate + H2O <=> myo-Inositol + Orthophosphate (R01187, EC 3.1.3.25). Catalysed by myo-inositol-1(or 4)-monophosphatase: suhB (CDHC02_1304), impA (CDHC02_1446).
- D-Glucose => D-Glucose 6-phosphate. ATP + D-Glucose <=> ADP + D-Glucose 6-phosphate (R00299, EC 2.7.1.2). Catalysed by glucokinase: CDHC02_0463, glk (CDHC02_1504).

[Compounds on the reference map, across all species]
D-Glucose; D-Glucose 6-phosphate; D-Glucose 1-phosphate; myo-Inositol; Streptomycin; dTDP-4-dehydro-beta-L-rhamnose; 2,4,6/3,5-Pentahydroxycyclohexanone; dTDP-glucose; Streptidine 6-phosphate; Streptomycin 6-phosphate; 1-Amino-1-deoxy-scyllo-inositol; Dihydrostreptomycin 6-phosphate; 1-Amino-1-deoxy-scyllo-inositol 4-phosphate; 1-Guanidino-1-deoxy-scyllo-inositol 4-phosphate; 1D-1-Guanidino-3-amino-1,3-dideoxy-scyllo-inositol; dTDP-L-rhamnose; dTDP-L-dihydrostreptose; 1D-myo-Inositol 3-phosphate; 1-Guanidino-1-deoxy-scyllo-inositol; 1D-1-Guanidino-1-deoxy-3-dehydro-scyllo-inositol; O-(1->4)-alpha-L-Dihydrostreptosyl-streptidine 6-phosphate; NDP-N-methyl-L-glucosamine; N1-Amidinostreptamine 6-phosphate; dTDP-4-oxo-6-deoxy-D-glucose

The pathway described above: Streptomycin biosynthesis - Corynebacterium diphtheriae HC02
KEGG pathway cde00521
Class: Metabolism > Biosynthesis of other secondary metabolites

Streptomycin is an aminocyclitol-aminoglycoside antibiotic produced by Streptomyces griseus. Streptomycin consists of aminocyclitol (streptidine), 6-deoxyhexose (streptose), and N-methyl-L-glucosamine moieties, which are formed by independent biosynthetic pathways. All of the moieties are derived from D-glucose. The streptidine moiety is synthesized via myo-inositol, which is then oxidized at C-1 and transaminated to give scyllo-inosamine. After phosphorylation, the compound is transamidinated by arginine. The same procedure is repeated at the C-3 position. The streptose moiety is made from D-glucose via a dTDP-glucose pathway. The exact biosynthetic route for the N-methyl-L-glucosamine moiety is unknown, though the biosynthetic gene cluster have been proposed.

[Modules complete in this genome]
- dTDP-L-Rha biosynthesis, Glc-1P => dTDP-L-Rha (M00793)

[Related pathways]
- Polyketide sugar unit biosynthesis
